De Novo Triacylglycerol Biosynthesis TG(i-24:0/a-15:0/21:0) (SMP0149736)

Organism: Mus musculus
Category: Metabolite Pathway / Metabolic

Summary
A triglyceride (TG, triacylglycerol, TAG, or triacylglyceride) is an ester derived from glycerol and three fatty acids. Triglycerides are the main constituents of body fat in humans and other animals, as well as vegetable fat. They are also present in the blood to enable the bidirectional transference of adipose fat and blood glucose from the liver, and are a major component of human skin oils. (Wikipedia) De novo biosynthesis of triglycerides is also known as the phosphatidic acid pathway, and it is mainly associated with the liver and adipose tissue. All membrane-localized enzymes are coloured dark green in the image. First, dihydroxyacetone phosphate (or glycerone phosphate) from glycolysis is used by the cytosolic enzyme glycerol-3-phosphate dehydrogenase [NAD(+)] to synthesize sn-glycerol 3-phosphate. Second, the mitochondrial outer membrane enzyme glycerol-3-phosphate acyltransferase esterifies an acyl-group to the sn-1 position of sn-glycerol 3-phosphate to form 1-acyl-sn-glycerol 3-phosphate (lysophosphatidic acid or LPA). The next three steps are localized to the endoplasmic reticulum membrane. The enzyme 1-acyl-sn-glycerol-3-phosphate acyltransferase converts LPA into phosphatidic acid (1,2-diacyl-sn-glycerol 3-phosphate) by esterifying an acyl-group to the sn-2 position of the glycerol backbone. Next, magnesium-dependent phosphatidate phosphatase catalyzes the conversion of phosphatidic acid into diacylglycerol. Last, the enzyme diacylglycerol O-acyltransferase synthesizes triacylglycerol from diacylglycerol and a fatty acyl-CoA.

Reactions among these elements
1. Dihydroxyacetone phosphate + NADH => Glycerol 3-phosphate + NAD; enzyme: Glycerol-3-phosphate dehydrogenase [NAD(+)], cytoplasmic (Gpd1)
2. Isotetracosanoyl-CoA + Glycerol 3-phosphate => Coenzyme A + LysoPA(i-24:0/0:0); enzyme: Glycerol-3-phosphate acyltransferase (Gpam)
3. LysoPA(i-24:0/0:0) + Anteisopentadecanoyl-CoA => Coenzyme A + PA(i-24:0/a-15:0); enzyme: 1-Acyl-sn-glycerol-3-phosphate acyltransferase (Agpat2)
4. PA(i-24:0/a-15:0) + Water => DG(i-24:0/a-15:0/0:0) + Phosphate; enzyme: Phosphatidate phosphatase (Lpin1)
5. DG(i-24:0/a-15:0/0:0) + Heneicosanoyl-CoA => TG(i-24:0/a-15:0/21:0) + Coenzyme A; enzyme: Diacylglycerol O-acyltransferase

Proteins
Glycerol-3-phosphate dehydrogenase [NAD(+)], cytoplasmic (Gpd1, P13707)

Metabolites
Anteisopentadecanoyl-CoA; Coenzyme A; DG(i-24:0/a-15:0/0:0); Dihydroxyacetone phosphate; Glycerol 3-phosphate; Heneicosanoyl-CoA; Hydrogen Ion; Isotetracosanoyl-CoA; LysoPA(i-24:0/0:0); NAD; NADH; PA(i-24:0/a-15:0); Phosphate; TG(i-24:0/a-15:0/21:0); Water

References
PMID 3027100, PMID 3755721, PMID 3015943, PMID 1721057, PMID 16682971, PMID 16141072, PMID 9299423, PMID 14656967, PMID 15367102, PMID 11792863, PMID 11138012, PMID 9789033